Pathway: Biosynthesis of unsaturated fatty acids - Moraxella catarrhalis BBH18
KEGG pathway mct01040
Organism: Moraxella catarrhalis BBH18 (Prokaryotes > Bacteria > other Gammaproteobacteria > Moraxella)
Derived from the reference map by orthology, which does not show that the pathway is active here.
Class: Metabolism > Lipid metabolism

[Reactions]
- Palmitoyl-CoA => Hexadecanoic acid. Palmitoyl-CoA + H2O <=> CoA + Hexadecanoic acid (R01274, EC 3.1.2.20). Catalysed by acyl-CoA thioesterase II: MCR_1811.
- Stearoyl-CoA => Oleoyl-CoA. Stearoyl-CoA + 2 Ferrocytochrome b5 + Oxygen + 2 H+ <=> Oleoyl-CoA + 2 Ferricytochrome b5 + 2 H2O (R02222, EC 1.14.19.1). Catalysed by stearoyl-CoA desaturase (Delta-9 desaturase): MCR_0449.
- Palmitoyl-CoA => Palmitoleoyl-CoA. Palmitoyl-CoA + 2 Ferrocytochrome b5 + Oxygen + 2 H+ <=> Palmitoleoyl-CoA + 2 Ferricytochrome b5 + 2 H2O (R12173, EC 1.14.19.1). Catalysed by stearoyl-CoA desaturase (Delta-9 desaturase): MCR_0449.
